Skeletal Muscle ['T3(81400)'] (ACabbia/tissueModels-distance): Exchange and demand reactions
Organism: an organism or community that the file does not name
156 reactions.

Boundary reactions, lysosome, leaves the system: protein-linked asparagine residue (N-glycosylation site).

Boundary reactions, mitochondrion, leaves the system: dCTP; dTTP(4-).

Boundary reactions, endoplasmic reticulum, leaves the system: deacylated-(phosphoethanolaminyl-dimannosyl),(phosphoethanolaminyl)-mannosyl-glucosaminyl-acylphosphatidylinositol; deacylated-glycophosphatidylinositol (GPI)-anchored protein; glycophosphatidylinositol (GPI) signal sequence (C-terminal peptide); phosphatidylethanolamine.

Boundary reactions, cytoplasm, leaves the system: spermine(4+); anthranilate; folic acid.

Boundary reactions, cytoplasm, both ways: L-citrulline; oleoyl-CoA(4-); 5(S)-HPETE(1-).

Boundary reactions, endoplasmic reticulum, both ways: acyl-GPI.

Boundary reactions, nucleus, leaves the system: gamma-aminobutyric acid.

Boundary reactions, extracellular space, both ways: 10-formyltetrahydrofolate(2-); 1-methylnicotinamide; 3,4-dihydroxyphenylethyleneglycol; 3',5'-cyclic GMP(1-); (S)-3-aminoisobutyric acid; (R)-3-aminoisobutyric acid; 1-methyl-4-imidazoleacetic acid; 4-nitrophenolate; 4-nitrophenyl hydrogen sulfate; 17beta-hydroxy-5alpha-androstan-3-one; 5alpha-Dihydrotestosterone glucuronide; alpha-GalNAc-(1->3)-[alpha-Fuc-(1->2)]-beta-Gal-(1->3)-alpha-GalNAc-(1->3)-[alpha-Fuc-(1->2)]-beta-Gal-(1->4)-beta-GlcNAc-(1->3)-beta-Gal-(1->4)-beta-Glc-(1->1')-Cer; Type IIIAb; ADP(3-); all-cis-docosa-7,10,13,16-tetraenoic acid; beta-alanine; androsterone; androsterone 3-glucosiduronic acid; arachidate; arachidonate; L-ascorbate; ATP(4-); (+)-alpha-tocopherol; bilirubin(2-); 3',5'-cyclic AMP(1-); beta-carotene; chitin; (7Z,10Z,13Z,16Z,19Z)-docosapentaenoic acid; carbon monoxide; creatine; (4Z,7Z,10Z,13Z,16Z,19Z)-docosahexaenoate; hydrogen cyanide; diglyceride; (4Z,7Z,10Z,13Z,16Z)-docosa-4,7,10,13,16-pentaenoic acid; dehydroascorbide(1-); all-cis-icosa-8,11,14-trienoate; 2,6 dimethylheptanoyl carnitine; dopamine 3-O-sulfate; icosatetraenoic acid; elaidate; Lea glycolipid; alpha-Neu5Ac-(2->3)-beta-D-Gal (1->4)-[alpha-L-Fuc-(1->3)]-beta-D-GlcNAc-(1->3)-beta-D-Gal-(1->4)-beta-D-Glc-(1<->1')-Cer; alpha-L-Fuc-(1->2)-beta-D-Gal-(1->4)-[alpha-L-Fuc-(1->3)]-beta-D-GlcNAc-(1->3)-beta-D-Gal-(1->4)-beta-D-Glc-(1->1')-Cer; Leb glycolipid; Lacto-N-fucopentaosyl III ceramide; fucosyl galactosylgloboside; (Gal)4 (Glc)1 (GlcNAc)2 (LFuc)1 (Cer)1; alpha-D-Gal-(1->3)-beta-D-Gal-(1->4)-[alpha-L-Fuc-(1->3)]-beta-D-GlcNAc-(1->3)-[alpha-D-Gal-(1->3)-beta-D-Gal-(1->4)-[alpha-L-Fuc-(1->3)]-beta-D-GlcNAc-(1->6)]-beta-D-Gal-(1->4)-beta-D-GlcNAc-(1->3)-beta-D-Gal-(1->4)-beta-D-Glc-(1<->1')-Cer; L-gamma-glutamyl-L-alanine; glycerate; alpha-Neu5Ac-(2->8)-alpha-Neu5Ac-(2->3)-beta-Gal-(1->3)-beta-GalNAc-(1->4)-[alpha-Neu5Ac-(2->3)]-beta-Gal-(1->4)-beta-Glc-(1<->1')-Cer; palmitoleate; cerotate; margarate; iodide; leukotriene A4(1-); leukotriene B4(1-); leukotriene C4(2-); lignocerate; 1-lysophosphatidylcholine; monoglyceride; L-Metanephrine; N-Acetyl-beta-D-glucosaminyl-1,2-alpha-D-mannosyl-1,3-(N-acetyl-beta-D-glucosaminyl-1,2-alpha-D-mannosyl-1,6)-(N-acetyl-beta-D-glucosaminyl-1,4)-beta-D-mannosyl-1,4-N-acetyl-beta-D-glucosaminyl-R; noradrenaline; (15Z)-tetracosenoate; superoxide; octanoate; phosphatidylcholine; phosphatidylethanolamine; phosphatidylglycerol(1-); N(2)-phenylacetyl-L-glutaminate; phylloquinone; phytanate; prostaglandin E2(1-); prostaglandin F2alpha(1-); phosphatidyl-L-serine(1-); pentadecanoic acid; All-trans-Retinol; fatty acid anion; sphinganine 1-phosphate(1-); all-cis-octadeca-6,9,12,15-tetraenoic acid; triglyceride; thiocyanate; (6Z,9Z,12Z,15Z,18Z,21Z)-tetracosahexaenoate; (6Z,9Z,12Z,15Z,18Z)-tetracosapentaenoate; all-cis-5,8,11,14,17-icosapentaenoate; testosterone; testosterone 17-glucosiduronic acid; UMP(2-); 7,9-dihydro-1H-purine-2,6,8(3H)-trione; UTP(4-); trans-vaccenate; calciol; 16-hydroxypalmitate; cholesterol ester; 7alpha,26-dihydroxycholesterol; uroporphyrinogen I(8-); coproporphyrinogen I(4-); L-citrulline; N,N'-diacetylchitobiose; maltoheptaose; 3-hydroxy butyryl carnitine; 3-hydroxydodecanoylcarnitine; 3-hydroxydecanoylcarnitine; 3-hydroxyhexadecenoylcarnitine; 3-hydroxyhexadecanoylcarnitine; 3-hydroxy-isovaleryl carnitine; 3-hydroxyoctadecadienoylcarnitine; 3-hydroxyoctadecanoyl carnitine; 3-hydroxy-octadecenoyl carnitine; 3-hydroxy-tetradecanoyl carnitine; 3-hydroxy tetradecenoyl-7-carnitine; 3-hydroxy trans7,10-hexadecadienoyl carnitine; 3-hydroxy trans5,8tetradecadienoyl carnitine; O-butanoylcarnitine; tiglyl carnitine; glutaryl carnitine; O-hexanoylcarnitine; O-octanoyl-L-carnitine; erucic acid; behenate; isovaleryl carnitine; O-tetradecanoyl-L-carnitine; decanoate; trans-4-hydroxy-L-proline; cobamamide; S-sulfo-L-cysteine; FMN(3-); coenzyme Q10; ubiquinol-10; 4-methyl-2-oxopentanoate; 5-oxoprolinate; 5'-xanthylate(2-); dCMP(2-); 3'-S-hydroxy-pravastatin; 3'-S-hydroxy-pravastatin-tetranor; deoxy-fluvastatin-dinor; N-desisopropyl-fluvastatin; trans-lactone-fluvastatin; hexanoate; D-glucopyranose.